Arginine and proline metabolism in Vibrio mimicus VM573
Subsystem of AGORA2 Vibrio mimicus VM573, a genome-scale metabolic model of Vibrio mimicus VM573, version 2.01. It holds 30 reactions and 48 genes.

reaction | equation | compartment | EC | gene rule | PMID
4HPROOX: cis-4-Hydroxy-D-proline:oxygen oxidoreductase (deaminating) | cis-4-Hydroxy-D-proline + O2 -> 1-Pyrroline-4-hydroxy-2-carboxylate + Hydrogen peroxide + H+ | cytosol | 1.4.3.3 | WP_000164627.1 | -
1P4H2CBXLAH: 1-Pyrroline-4-hydroxy-2-carboxylate aminohydrolase (decyclizing) | 1-Pyrroline-4-hydroxy-2-carboxylate + H2O + H+ <-> 2,5-Dioxopentanoate + Ammonium | cytosol | 3.5.4.22 | VMD_RS12775 | -
5DOAN: 5-deoxyadenosine nuclosidase | 5-Deoxyadenosine + H2O -> 5-deoxyribose + Adenine | cytosol | - | - | -
ACGK: acetylglutamate kinase | N-acetyl-L-glutamate(2-) + ATP -> N-acetyl-L-gamma-glutamyl phosphate(3-) + ADP | cytosol | 2.7.2.8 | (VMD_RS15145 or WP_001281569.1) or (VMD_RS15145 or WP_001281569.1) | -
ACOCT: N-acetylornithine carbamoyltransferase | N(2)-acetyl-L-ornithine + Carbamoyl phosphate -> N-Acetyl-L-citrulline + phosphate | cytosol | 2.1.3.9 | VMD_RS13930 or WP_000098701.1 | -
ACOTA: acetylornithine transaminase | N(2)-acetyl-L-ornithine + 2-Oxoglutarate <-> 2-acetamido-5-oxopentanoate + L-glutamate | cytosol | 2.6.1.11 | VMD_RS15030 | -
ALPHNH: allophanate hydrolase | Allophanate + H2O + 3 H+ -> 2 CO2 + 2 Ammonium | cytosol | 3.5.1.54 | (WP_001161811.1 or WP_000027976.1) or (VMD_RS16185 and VMD_RS16180) | -
ARGAMDTR: L-Arginine:glycine amidinotransferase | 4-Aminobutanoate + L-arginine <-> 4-Guanidinobutanoate + Ornithine | cytosol | - | VMD_RS04795 or WP_000066345.1 | -
ARGDA: Arginine deiminase | L-arginine + H2O -> L-citrulline + Ammonium | cytosol | 3.5.3.6 | (VMD_RS01595 or WP_001081176.1) or (VMD_RS01595 or WP_001081176.1) | -
ARGDC: arginine decarboxylase | L-arginine + H+ -> agmatinium(2+) + CO2 | cytosol | 4.1.1.19 | VMD_RS02400 or WP_031343923.1 | -
ARGR: Arginine racemase | L-arginine <-> D-arginine | cytosol | - | VMD_RS08875 or VMD_RS03325 | -
AST: Arginine succinyltransferase | L-arginine + Succinyl-CoA -> CoA + H+ + N2-Succinyl-L-arginine | cytosol | 2.3.1.109 | VMD_RS15025 or WP_000962046.1 | -
SADH: Succinylarginine dihydrolase | 2 H2O + 2 H+ + N2-Succinyl-L-arginine -> CO2 + 2 Ammonium + N2-Succinyl-L-ornithine | cytosol | 2.6.1.69 | WP_001081176.1 or VMD_RS01595 | -
SOTA: Succinylornithine transaminase | 2-Oxoglutarate + N2-Succinyl-L-ornithine -> L-glutamate + N2-Succinyl-L-glutamate 5-semialdehyde | cytosol | 2.6.1.81 | VMD_RS15030 | -
SGSAD: Succinylglutamic semialdehyde dehydrogenase | H2O + NAD+ + N2-Succinyl-L-glutamate 5-semialdehyde -> 2 H+ + NADH + N2-Succinyl-L-glutamate | cytosol | 1.2.1.71 | VMD_RS15020 | -
SGDS: Succinylglutamate desuccinylase | H2O + N2-Succinyl-L-glutamate -> L-glutamate + Succinate | cytosol | 3.5.1.96 | (VMD_RS16390 or WP_000167437.1) or (VMD_RS16390 or WP_000167437.1) | -
CRTNIH: Creatinine iminohydrolase | creatinine + H2O + H+ <-> N-Methylhydantoin + Ammonium | cytosol | - | VMD_RS12765 or VMD_RS16525 | -
EHGLAT: L-Erythro-4-Hydroxyglutamate:2-Oxoglutarate Aminotransferase | 2-Oxoglutarate + erythro-4-hydroxy-L-glutamate(1-) -> 4-hydroxy-2-oxoglutarate(2-) + L-glutamate | cytosol | 2.6.1.1 | VMD_RS16665 or VMD_RS01355 | -
DDPGA: 2-dehydro-3-deoxy-phosphogluconate aldolase | 4-hydroxy-2-oxoglutarate(2-) <-> glyoxylate + Pyruvate | cytosol | 4.1.2.14 | ((VMD_RS06965 or VMD_RS02420 or VMD_RS14385) and (VMD_RS14385 or VMD_RS06965 or VMD_RS02420)) or (VMD_RS14385 or VMD_RS02420 or VMD_RS06965) | -
G5SDr: Glutamate-5-semialdehyde dehydrogenase, reversible | L-Glutamate 5-phosphate + H+ + NADPH <-> L-Glutamate 5-semialdehyde + NADP+ + phosphate | cytosol | 1.2.1.41 | VMD_RS12785 | -
GGGABADr: gamma-glutamyl-gamma aminobutyric acid dehydrogenase | gamma-glutamyl-gamma-butyraldehyde + H2O + NADP+ <-> gamma-glutamyl-gamma aminobutyric acid + 2 H+ + NADPH | cytosol | 1.2.1.- | VMD_RS11655 or DYA86_RS06820 [WP_000082622.1] or VMD_RS12005 or asd [WP_001263696.1] | -
GGGABARr: Gamma-glutamyl-gamma aminobutyric acid dehydrogenase, NAD | gamma-glutamyl-gamma-butyraldehyde + H2O + NAD+ <-> gamma-glutamyl-gamma aminobutyric acid + 2 H+ + NADH | cytosol | 1.2.1.- | VMD_RS12005 or VMD_RS11655 or DYA86_RS06820 [WP_000082622.1] or asd [WP_001263696.1] | -
MBPAOMT: S-Adenosyl-L-methionine:[myelin-basic-protein]-arginine N-omega methyltransferase | S-Adenosyl-L-methionine + [Myeline basic protein] L-arginine <-> S-Adenosyl-L-homocysteine + H+ + [Myeline basic protein] N(omega)-methyl-L-arginine | cytosol | - | WP_000510783.1 | -
MTAN: methylthioadenosine nucleosidase | 5-Methylthioadenosine + H2O -> 5-Methylthio-D-ribose + Adenine | cytosol | 3.2.2.16 | VMD_RS13220 and VMD_RS13220 | -
P5CRyr: L-ProlineNADP+ 5-oxidoreductase | NADP+ + L-proline <-> 1-Pyrroline-5-carboxylate + 2 H+ + NADPH | cytosol | 1.5.1.2 | WP_000437954.1 or VMD_RS13990 | -
PRO1x: L-ProlineNAD+ 5-Oxidoreductase | NAD+ + L-proline -> 1-Pyrroline-5-carboxylate + 2 H+ + NADH | cytosol | 1.5.1.2, 1.5.99.8 | VMD_RS13990 or WP_000437954.1 | -
PSCNABT: Spermidine:putrescine 4-aminobutyltransferase | Putrescine + Spermidine <-> trimethylenediaminium + Homospermidine | cytosol | - | (WP_000758935.1 or WP_000213248.1 or VMD_RS15320) or WP_000651096.1 | -
PTRCABT: Putrescine:putrescine 4-aminobutyltransferase (ammonia-forming) | 2 Putrescine <-> Homospermidine + Ammonium | cytosol | - | VMD_RS15320 or WP_000213248.1 or WP_000758935.1 | -
SPMDAT1: Spermidine acetyltransferase | Acetyl-CoA + Spermidine -> N(1)-acetylspermidinium(2+) + CoA + H+ | cytosol | 2.3.1.57 | VMD_RS02170 or speG [WP_001088094.1] or VMD_RS00200 or VMD_RS05520 | -
SPMDAT2: Spermidine acetyltransferase (N8) | Acetyl-CoA + Spermidine -> CoA + H+ + N(8)-acetylspermidinium(2+) | cytosol | 2.3.1.57, 2.6.1.29 | VMD_RS05520 or VMD_RS02170 or VMD_RS00200 or speG [WP_001088094.1] | -

Genes: VMD_RS12775, WP_000164627.1, VMD_RS15145, WP_001281569.1, VMD_RS13930, WP_000098701.1, VMD_RS15030, WP_001161811.1, WP_000027976.1, VMD_RS16185, VMD_RS16180, VMD_RS04795, WP_000066345.1, VMD_RS01595, WP_001081176.1, VMD_RS02400, WP_031343923.1, VMD_RS08875, VMD_RS03325, VMD_RS15025, WP_000962046.1, VMD_RS12765, VMD_RS16525, VMD_RS06965, VMD_RS02420, VMD_RS14385, VMD_RS16665, VMD_RS01355, VMD_RS12785, VMD_RS11655, DYA86_RS06820, VMD_RS12005, asd, WP_000510783.1, VMD_RS13220, WP_000437954.1, VMD_RS13990, WP_000758935.1, WP_000213248.1, VMD_RS15320, WP_000651096.1, VMD_RS16390, WP_000167437.1, VMD_RS15020, VMD_RS02170, speG, VMD_RS00200, VMD_RS05520